# 2-Oxocarboxylic acid metabolism - Tateyamaria sp. SN3-11
KEGG pathway tate01210
Organism: Tateyamaria sp. SN3-11 (Prokaryotes > Bacteria > Alphaproteobacteria > Tateyamaria)
Genes are placed on KEGG's reference pathway by orthology. The organism may not use every step.
Only part of this genome's gene assignments is listed here.
Class: Pathway map

2-Oxocarboxylic acids, also called 2-oxo acids and alpha-keto acids, are the most elementary set of metabolites that includes pyruvate (2-oxopropanoate), 2-oxobutanoate, oxaloacetate (2-oxosuccinate) and 2-oxoglutarate. This diagram illustrates the architecture of chain extension and modification reaction modules for 2-oxocarboxylic acids. The chain extension module RM001 is a tricarboxylic pathway where acetyl-CoA derived carbon is used to extend the chain length by one. The chain modification modules RM002 (including RM032) and RM033, together with a reductive amination step (RC00006 or RC00036), generate basic and branched-chain amino acids, respectively. The modification module RM030 is used in the biosynthesis of glucosinolates, a class of plant secondary metabolites, for conversion to oxime followed by addition of thio-glucose moiety. Furthermore, the chain extension from 2-oxoadipate to 2-oxosuberate is followed by coenzyme B biosynthesis in methonogenic archaea.

## Citrate cycle, first carbon oxidation, oxaloacetate => 2-oxoglutarate (module M00010, complete in this genome)
1. Oxaloacetate + Acetyl-CoA => Citrate. Reaction R00351.
2. Citrate => Isocitrate. Reaction R01325 then R01900 or R01324.
3. Isocitrate => 2-Oxoglutarate. Isocitrate + NADP+ <=> Oxalosuccinate + NADPH + H+ (R01899, EC 1.1.1.42). Catalysed by isocitrate dehydrogenase: ACMHLQ_22180. Then: Oxalosuccinate <=> 2-Oxoglutarate + CO2 (R00268, EC 1.1.1.42). Catalysed by isocitrate dehydrogenase: ACMHLQ_22180. Alternatively: Isocitrate + NADP+ <=> 2-Oxoglutarate + CO2 + NADPH + H+ (R00267, EC 1.1.1.42). Catalysed by isocitrate dehydrogenase: ACMHLQ_22180.

## Leucine biosynthesis, 2-oxoisovalerate => 2-oxoisocaproate (module M00432, complete in this genome)
1. 3-Methyl-2-oxobutanoic acid + Acetyl-CoA => alpha-Isopropylmalate. Reaction R01213.
2. alpha-Isopropylmalate => (2R,3S)-3-Isopropylmalate. alpha-Isopropylmalate <=> 2-Isopropylmaleate + H2O (R03968, EC 4.2.1.33). Catalysed by 3-isopropylmalate/(R)-2-methylmalate dehydratase small subunit: leuD (ACMHLQ_13400). Then: (2R,3S)-3-Isopropylmalate <=> 2-Isopropylmaleate + H2O (R04001, EC 4.2.1.33). Catalysed by 3-isopropylmalate/(R)-2-methylmalate dehydratase small subunit: leuD.
3. (2R,3S)-3-Isopropylmalate => 4-Methyl-2-oxopentanoate. Reaction R04426 then R01652.

## Ornithine biosynthesis, glutamate => ornithine (module M00028, partly present)
1. L-Glutamate => N-Acetyl-L-glutamate. Reaction R00259.
2. N-Acetyl-L-glutamate => N-Acetyl-L-glutamate 5-phosphate. ATP + N-Acetyl-L-glutamate <=> ADP + N-Acetyl-L-glutamate 5-phosphate (R02649, EC 2.7.2.8). Catalysed by acetylglutamate kinase: argB (ACMHLQ_16095).
3. N-Acetyl-L-glutamate 5-phosphate => N-Acetyl-L-glutamate 5-semialdehyde. N-Acetyl-L-glutamate 5-semialdehyde + Orthophosphate + NADP+ <=> N-Acetyl-L-glutamate 5-phosphate + NADPH + H+ (R03443, EC 1.2.1.38). Catalysed by N-acetyl-gamma-glutamyl-phosphate reductase: argC (ACMHLQ_21165).
4. N-Acetyl-L-glutamate 5-semialdehyde => N-Acetylornithine. Reaction R02283.
5. N-Acetylornithine => L-Ornithine. N-Acetylornithine + H2O <=> Acetate + L-Ornithine (R00669, EC 3.5.1.16). Catalysed by acetylornithine deacetylase: argE (ACMHLQ_20595).

## Further reactions
Pyruvate => (S)-2-Acetolactate. (S)-2-Acetolactate + CO2 <=> 2 Pyruvate (R00226, EC 2.2.1.6). Catalysed by acetolactate synthase I/III small subunit: ilvN (ACMHLQ_02320).
(S)-2-Acetolactate <=> 3-Hydroxy-3-methyl-2-oxobutanoic acid (R05071, EC 1.1.1.86). Catalysed by ketol-acid reductoisomerase: ilvC (ACMHLQ_04255).
3-Hydroxy-3-methyl-2-oxobutanoic acid => (R)-2,3-Dihydroxy-3-methylbutanoate. (R)-2,3-Dihydroxy-3-methylbutanoate + NADP+ <=> 3-Hydroxy-3-methyl-2-oxobutanoic acid + NADPH + H+ (R04440, EC 1.1.1.86). Catalysed by ketol-acid reductoisomerase: ilvC.
2-Oxobutanoate => (S)-2-Aceto-2-hydroxybutanoate. Pyruvate + 2-Oxobutanoate <=> (S)-2-Aceto-2-hydroxybutanoate + CO2 (R08648, EC 2.2.1.6). Catalysed by acetolactate synthase I/III small subunit: ilvN.
(S)-2-Aceto-2-hydroxybutanoate <=> (R)-3-Hydroxy-3-methyl-2-oxopentanoate (R05069, EC 1.1.1.86). Catalysed by ketol-acid reductoisomerase: ilvC.
(R)-3-Hydroxy-3-methyl-2-oxopentanoate => (R)-2,3-Dihydroxy-3-methylpentanoate. (R)-2,3-Dihydroxy-3-methylpentanoate + NADP+ <=> (R)-3-Hydroxy-3-methyl-2-oxopentanoate + NADPH + H+ (R05068, EC 1.1.1.86). Catalysed by ketol-acid reductoisomerase: ilvC.
(R)-2-Methylmalate => 2-Methylmaleate. (R)-2-Methylmalate <=> 2-Methylmaleate + H2O (R03896, EC 4.2.1.35). Catalysed by 3-isopropylmalate/(R)-2-methylmalate dehydratase small subunit: leuD.
2-Methylmaleate => D-erythro-3-Methylmalate. 2-Methylmaleate + H2O <=> D-erythro-3-Methylmalate (R03898, EC 4.2.1.35). Catalysed by 3-isopropylmalate/(R)-2-methylmalate dehydratase small subunit: leuD.
Links 2-Oxoglutarate + L-Phenylalanine and L-Glutamate + Phenylpyruvate. L-Phenylalanine + 2-Oxoglutarate <=> Phenylpyruvate + L-Glutamate (R00694, EC 2.6.1.1). Catalysed by aspartate aminotransferase: ACMHLQ_04850.
Links 2-Oxoglutarate + L-Tyrosine and L-Glutamate + 3-(4-Hydroxyphenyl)pyruvate. L-Tyrosine + 2-Oxoglutarate <=> 3-(4-Hydroxyphenyl)pyruvate + L-Glutamate (R00734, EC 2.6.1.1). Catalysed by aspartate aminotransferase: ACMHLQ_04850.
2-Oxoglutarate => Succinyl-CoA. 2-Oxoglutarate + CoA + NAD+ <=> Succinyl-CoA + CO2 + NADH + H+ (R08549, EC 1.2.1.105). Catalysed by 2-oxoglutarate dehydrogenase E2 component (dihydrolipoamide succinyltransferase): odhB (ACMHLQ_07880).
2-Oxoadipate => Glutaryl-CoA. 2-Oxoadipate + CoA + NAD+ <=> Glutaryl-CoA + CO2 + NADH + H+ (R01933, EC 1.2.1.-). Catalysed by 2-oxoglutarate dehydrogenase E2 component (dihydrolipoamide succinyltransferase): odhB.
Pyruvate => Acetyl-CoA. Pyruvate + CoA + NAD+ <=> Acetyl-CoA + CO2 + NADH + H+ (R00209, EC 1.2.1.104). Catalysed by pyruvate dehydrogenase E1 component subunit alpha: pdhA (ACMHLQ_02925).
Oxaloacetate <=> L-Aspartate. L-Aspartate + 2-Oxoglutarate <=> Oxaloacetate + L-Glutamate (R00355, EC 2.6.1.1). Catalysed by aspartate aminotransferase: ACMHLQ_04850.
alpha-Isopropylmalate => (2R,3S)-3-Isopropylmalate. (2R,3S)-3-Isopropylmalate <=> alpha-Isopropylmalate (R10170, EC 4.2.1.33). Catalysed by 3-isopropylmalate/(R)-2-methylmalate dehydratase small subunit: leuD.

## Modules complete in this genome
Citrate cycle, first carbon oxidation, oxaloacetate => 2-oxoglutarate (M00010)
Leucine biosynthesis, 2-oxoisovalerate => 2-oxoisocaproate (M00432)
